hydrogen sulfide biosynthesis II (mammalian) in an organism or community that the file does not name
Subsystem of B_wexlerae (DriesClose/Validation-PaRMMoSaHN), a genome-scale metabolic model of an organism or community that the file does not name. It holds 8 reactions and 4 genes.

1. L-homocysteine hydrogen-sulfide-lyase (deaminating; 2-oxobutanoate-forming), EC 4.4.1.2
   H2O + Homocysteine -> H+ + NH3 + 2-Oxobutyrate + H2S  (cytosol)
   Genes: KMAKEL_01360 or KMAKEL_02960 or KMAKEL_12675

2. L-serine hydro-lyase (adding hydrogen sulfide, L-cysteine-forming), EC 4.2.1.22, 4.2.1.21
   H+ + L-Serine + H2S <-> H2O + L-Cysteine  (cytosol)
   Genes: KMAKEL_12665

3. L-Cysteine hydrogen-sulfide-lyase (deaminating; pyruvate-forming), EC 4.4.1.1, 4.2.1.15
   H2O + L-Cysteine -> H+ + Pyruvate + NH3 + H2S  (cytosol)
   Genes: KMAKEL_01360 or KMAKEL_02960 or KMAKEL_12675

4. L-homocysteine hydrogen-sulfide-lyase, EC 4.4.1.2
   Homocysteine <-> H+ + H2S + 2-Aminobut-2-enoate  (cytosol)
   Genes: KMAKEL_01360 or KMAKEL_02960 or KMAKEL_12675

5. 2-Aminobut-2-enoate aminohydrolase (spontaneous), EC 4.4.1.2
   H2O + 2-Aminobut-2-enoate -> NH3 + 2-Oxobutyrate  (cytosol)
   Genes: KMAKEL_01360 or KMAKEL_02960 or KMAKEL_12675

6. L-Serine hydro-lyase (adding homocysteine), EC 4.2.1.22, 4.2.1.21
   L-Serine + Homocysteine <-> H2O + Cystathionine  (cytosol)
   Genes: KMAKEL_12665

7. L-Serine hydro-lyase (adding homocysteine), EC 4.2.1.22, 4.2.1.21
   L-Serine + Selenohomocysteine <-> H2O + Selenocystathionine  (cytosol)
   Genes: KMAKEL_12665

8. L-serine hydro-lyase (adding homocysteine; L-cystathionine-forming), EC 4.2.1.22, 4.2.1.21
   L-Serine + Homocysteine <-> H2O + (2R)-2-azaniumyl-4-{[(2R)-2-azaniumyl-2-carboxylatoethyl]sulfanyl}butanoate  (cytosol)
   Genes: KMAKEL_12665